Starch and sucrose metabolism in Escherichia coli 99 1805
Subsystem of AGORA2 Escherichia coli 99 1805, a genome-scale metabolic model of Escherichia coli 99 1805, version 2.01. It holds 27 reactions and 28 genes.

reaction | equation | compartment | EC | gene rule | PMID
1,4-beta-D-Glucan glucohydrolase | cellobiose + H2O -> 2 D-glucose | cytosol | 3.2.1.21 | WP_000871478.1 | -
beta-glucosidase (methyl-alpha-D-glucoside) | H2O + alpha-Methyl-D-glucoside <-> D-glucose + methanol | cytosol | 3.2.1.21 | WP_000871478.1 | -
beta-glucosidase | H2O + beta-Methylglucoside <-> D-glucose + methanol | cytosol | 3.2.1.21 | WP_000871478.1 | -
Maltose phosphorylase | Maltose + phosphate <-> beta D-Glucose 1-phosphate + D-glucose | cytosol | 2.4.1.8 | BC69_RS08755 and BC69_RS08755 | -
alpha,alpha-Trehalose:orthophosphate beta-D-glucosyltransferase | phosphate + Trehalose <-> beta D-Glucose 1-phosphate + D-glucose | cytosol | 2.4.1.64 | BC69_RS08755 and BC69_RS08755 | -
Sucrose:sucrose 1F-beta-D-fructosyltransferase | 2 Sucrose <-> 1F-beta-D-Fructosylsucrose + D-glucose | cytosol | - | WP_001301736.1 or BC69_RS05435 | -
beta-glucoside kinase, cellobiose kinase | ATP + cellobiose -> 6-Phospho-beta-D-glucosyl-(1,4)-D-glucose + ADP + H+ | cytosol | - | WP_001116570.1 or BC69_RS07035 | -
glycogen synthase (ADPGlc) | ADP alpha-D-glucoside(2-) -> ADP + Glycogen + H+ | cytosol | 2.4.1.21 | BC69_RS20095 | -
glycogen phosphorylase | Glycogen + phosphate -> D-Glucose 1-phosphate | cytosol | - | BC69_RS20020 or (BC69_RS20090 or WP_000993447.1 or WP_000081903.1) | -
3 phospho D glyceroyl phosphate alpha D glucose 1 phosphate 6 phosphotransferase | 3-Phospho-D-glyceroyl phosphate + D-Glucose 1-phosphate -> 3-Phospho-D-glycerate + Alpha-D-Glucose 1,6-bisphosphate | cytosol | - | BC69_RS23165 | -
D Glucose 1 phosphate D glucose 1 phosphate 6 phosphotransferase irreversible | 2 D-Glucose 1-phosphate + H+ -> Alpha-D-Glucose 1,6-bisphosphate + D-glucose | cytosol | - | WP_001301733.1 | -
Maltodextrin phosphorylase (maltopentaose) | maltopentaose + phosphate <-> D-Glucose 1-phosphate + Maltotetraose | cytosol | 2.4.1.1 | BC69_RS20020 | -
Maltodextrin phosphorylase (maltohexaose) | Maltohexaose + phosphate <-> D-Glucose 1-phosphate + maltopentaose | cytosol | 2.4.1.1 | BC69_RS20020 | -
Maltodextrin phosphorylase (maltoheptaose) | maltoheptaose + phosphate <-> D-Glucose 1-phosphate + Maltohexaose | cytosol | 2.4.1.1 | BC69_RS20020 | -
Amylomaltase (maltohexaose) | Maltose + Maltohexaose -> D-glucose + maltoheptaose | cytosol | 2.4.1.25 | BC69_RS20015 | -
Amylomaltase (maltopentaose) | Maltose + maltopentaose -> D-glucose + Maltohexaose | cytosol | 2.4.1.25 | BC69_RS20015 | -
Amylomaltase (maltotetraose) | Maltose + Maltotetraose -> D-glucose + maltopentaose | cytosol | 2.4.1.25 | BC69_RS20015 | -
maltose-6-phosphate hydrolase | H2O + Maltose 6-phosphate -> D-Glucose 6-phosphate + D-glucose | cytosol | 3.2.1.122 | BC69_RS21960 | -
alpha,alpha-trehalose-phosphate synthase (UDP-forming) | D-Glucose 6-phosphate + UDPglucose -> H+ + alpha,alpha-Trehalose 6-phosphate + UDP | cytosol | 2.4.1.15 | BC69_RS11545 | -
trehalose-6-phosphate hydrolase | H2O + alpha,alpha-Trehalose 6-phosphate -> D-Glucose 6-phosphate + D-glucose | cytosol | 3.2.1.93 | BC69_RS24895 | -
trehalose-phosphatase | H2O + alpha,alpha-Trehalose 6-phosphate -> phosphate + Trehalose | cytosol | 3.1.3.12 | BC69_RS11550 | -
maltose trehalose isomerase | Trehalose <-> Maltose | cytosol | 5.4.99.16 | WP_000064252.1 or BC69_RS17585 | -
Amylomaltase (maltotriose) | Maltose + maltotriose -> D-glucose + Maltotetraose | cytosol | 2.4.1.25 | BC69_RS20015 | -
Alpha-Glucosidase | H2O + Maltose -> 2 D-glucose | cytosol | 3.2.1.20 | (WP_000380861.1 or WP_000695517.1) or BC69_RS02630 | -
maltose O-acetyltransferase | Acetyl-CoA + Maltose <-> Acetyl-maltose + CoA | cytosol | 2.3.1.79 | BC69_RS02945 or WP_000102553.1 | -
Alpha, Alpha-Trehalase | H2O + Trehalose -> 2 D-glucose | cytosol | 3.2.1.28 | WP_000934216.1 or BC69_RS20755 | -
UDPglucose Pyrophosphohydrolase | H2O + UDPglucose -> D-Glucose 1-phosphate + 2 H+ + UMP | cytosol | 3.6.1.45, 3.6.1.8, 3.6.1.9 | BC69_RS03050 | -